Aminobenzoate degradation - Alteromonas sp. RKMC-009
KEGG pathway alr00627
Organism: Alteromonas sp. RKMC-009 (Prokaryotes > Bacteria > other Gammaproteobacteria > Alteromonas)
The steps and any description are KEGG's general ones. This genome's genes are matched to them by orthology.
Class: Metabolism > Xenobiotics biodegradation and metabolism

Reactions:
* Vanillate => 3,4-Dihydroxybenzoate. Vanillate + Oxygen + NADH + H+ <=> 3,4-Dihydroxybenzoate + NAD+ + H2O + Formaldehyde (R05274, EC 1.14.13.82). Catalysed by vanillate monooxygenase: DS731_00575; vanillate monooxygenase ferredoxin subunit: DS731_00580.
* 3,4-Dihydroxybenzoate => 4-Carboxy-2-hydroxymuconate semialdehyde. 3,4-Dihydroxybenzoate + Oxygen <=> 4-Carboxy-2-hydroxymuconate semialdehyde (R01632, EC 1.13.11.8). Catalysed by protocatechuate 4,5-dioxygenase, alpha chain: DS731_01515; protocatechuate 4,5-dioxygenase, beta chain: DS731_01510.
* 4-Hydroxybenzaldehyde => 4-Hydroxybenzoate. 4-Hydroxybenzaldehyde + NAD+ + H2O <=> 4-Hydroxybenzoate + NADH + H+ (R01293, EC 1.2.1.28). Catalysed by benzaldehyde dehydrogenase (NAD): DS731_05620.
* Benzaldehyde => Benzoate. Benzaldehyde + NAD+ + H2O <=> Benzoate + NADH + H+ (R01419, EC 1.2.1.28). Catalysed by benzaldehyde dehydrogenase (NAD): DS731_05620.
* Phenol => 4-Hydroxybenzoate. 4-Hydroxybenzoate <=> Phenol + CO2 (R01238, EC 4.1.1.61). Catalysed by flavin prenyltransferase: DS731_02225.
* Benzonitrile => Benzoate. Benzonitrile + 2 H2O <=> Benzoate + Ammonia (R05591, EC 3.5.5.1). Catalysed by nitrilase: DS731_20315, DS731_01015.
* Benzamide => Benzoate. Benzamide + H2O <=> Benzoate + Ammonia (R05590, EC 3.5.1.4). Catalysed by amidase: DS731_04870.
* 3-O-Methylgallate => 2-Pyrone-4,6-dicarboxylate. 3-O-Methylgallate + Oxygen <=> 2-Pyrone-4,6-dicarboxylate + Methanol (R04280, EC 1.13.11.8). Catalysed by protocatechuate 4,5-dioxygenase, alpha chain: DS731_01515; protocatechuate 4,5-dioxygenase, beta chain: DS731_01510.
* 2-Pyrone-4,6-dicarboxylate => (1E)-4-Oxobut-1-ene-1,2,4-tricarboxylate. 2-Pyrone-4,6-dicarboxylate + H2O <=> (1E)-4-Oxobut-1-ene-1,2,4-tricarboxylate (R04277, EC 3.1.1.57). Catalysed by 2-pyrone-4,6-dicarboxylate lactonase: DS731_01470.
* Gallate => (1E)-4-Oxobut-1-ene-1,2,4-tricarboxylate. Gallate + Oxygen <=> (1E)-4-Oxobut-1-ene-1,2,4-tricarboxylate (R09565, EC 1.13.11.57, 1.13.11.8). Catalysed by gallate dioxygenase: DS731_01180; protocatechuate 4,5-dioxygenase, alpha chain: DS731_01515; protocatechuate 4,5-dioxygenase, beta chain: DS731_01510.
* 3-O-Methylgallate => 4-Carboxy-2-hydroxy-6-methoxy-6-oxohexa-2,4-dienoate. 3-O-Methylgallate + Oxygen <=> 4-Carboxy-2-hydroxy-6-methoxy-6-oxohexa-2,4-dienoate (R09272, EC 1.13.11.8). Catalysed by protocatechuate 4,5-dioxygenase, alpha chain: DS731_01515; protocatechuate 4,5-dioxygenase, beta chain: DS731_01510.
* 2-Hydroxy-2-hydropyrone-4,6-dicarboxylate + NAD+ <=> 2-Pyrone-4,6-dicarboxylate + NADH + H+ (R04278, EC 1.1.1.312). Catalysed by 2-hydroxy-4-carboxymuconate semialdehyde hemiacetal dehydrogenase: DS731_01475.
* 2-Hydroxy-2-hydropyrone-4,6-dicarboxylate + NADP+ <=> 2-Pyrone-4,6-dicarboxylate + NADPH + H+ (R04279, EC 1.1.1.312). Catalysed by 2-hydroxy-4-carboxymuconate semialdehyde hemiacetal dehydrogenase: DS731_01475.
